SRR9206313.asm1 (Gibbons-Lab/2021_microbiome_course_data), a genome-scale metabolic model of an organism or community that the file does not name: subsystems with one or two reactions
The model file names no subsystems; reactions are grouped by the subsystem or pathway that their identifiers have in BiGG, VMH, KEGG or MetaCyc, so a group may be only a fragment of its pathway.

1. 1,3-propanediol dehydrogenase
   H+ + L-Lactaldehyde + NADPH <-> 1,3-Propanediol + NADP+  (cytosol)
   Genes: k141_23_50
Subsystem: Alternate Carbon

1. 2-dehydropantoate formaldehyde-lyase (3-methyl-2-oxobutanoate-forming), EC 2.1.2.11, 4.1.2.12
   2-Dehydropantoate <-> 3-Methyl-2-oxobutanoate + Formaldehyde  (cytosol)
   Genes: k141_119_109
2. Pantoate---beta-alanine ligase, EC 6.3.2.1
   Beta-Alanine + ATP + (R)-Pantoate -> AMP + H+ + (R)-Pantothenate + Diphosphate  (cytosol)
   Genes: k141_83_142
Subsystem: Pantothenate and CoA biosynthesis

1. 2 succinyl 6 hydroxy 2 4 cyclohexadiene 1 carboxylate synthase, EC 2.2.1.9, 2.5.1.64, 4.1.1.71, 4.1.3.-, 4.2.99.20
   2-Oxoglutarate + H+ + Isochorismate <-> 2-Succinyl-6-hydroxy-2,4-cyclohexadiene-1-carboxylate + CO2 + Pyruvate  (cytosol)
   Genes: k141_114_21
2. R05611
   All-trans-Heptaprenyl diphosphate + Isopentenyl diphosphate -> All-trans-Octaprenyl diphosphate + Diphosphate  (cytosol)
   Genes: k141_85_6
Subsystem: Ubiquinone and other terpenoid-quinone biosynthesis

1. 3-oxoadipyl-CoA thiolase, EC 2.3.1.16, 2.3.1.174
   CoA + 3-Oxoadipyl-CoA -> Acetyl-CoA + Succinyl-CoA  (cytosol)
2. 4 carboxymuconolactone decarboxylase, EC 4.1.1.44
   4-Carboxymuconolactone + H+ -> 5-Oxo-4,5-dihydrofuran-2-acetate + CO2  (cytosol)
   Genes: k141_47_117
Subsystem: Benzoate degradation

1. Acetoin dehydrogenase
   R Acetoin + CoA + NAD+ -> Acetaldehyde + Acetyl-CoA + H+ + NADH  (cytosol)
   Genes: k141_25_27 and k141_32_30
Subsystem: Alternate Carbon, Butanediol Metabolism

1. 2 aminoethylphosphonate pyruvate transaminase, EC 2.6.1.37
   2-Aminoethylphosphonate + Pyruvate -> Phosphonoacetaldehyde + L-Alanine + H+  (cytosol)
   Genes: k141_14_6
2. Phosphonoacetaldehyde hydrolase, EC 3.11.1.1
   Phosphonoacetaldehyde + H2O -> Acetaldehyde + Phosphate  (cytosol)
   Genes: k141_135_98
Subsystem: aminophosphonate metabolism

1. 4 amino 5 hydroxymethyl 2 methylpyrimidine synthetase
   5-amino-1-(5-phospho-D-ribosyl)imidazole + H2O -> 4-Amino-5-hydroxymethyl-2-methylpyrimidine + Glycolaldehyde + 0.5 O2 + Phosphate  (cytosol)
   Genes: k141_119_160
2. Biotin synthase, EC 2.8.1.6
   Dethiobiotin + 2 Sulfur -> Biotin + Hydrogen sulfide  (cytosol)
   Genes: k141_47_68
Subsystem: Coenzymes and prosthetic groups

1. O-aceytlhomoserine thiol lyase
   O Acetyl L homoserine + Hydrogen sulfide -> Acetate + L-Homocysteine + H+  (cytosol)
   Genes: k141_35_22
Subsystem: Amino acid metabolism: Cysteine and Methionine metabolism

1. Phosphoribosylaminoimidazole carboxylase  ATP dependent
   5-amino-1-(5-phospho-D-ribosyl)imidazole + ATP + CO2 + H2O -> 5-amino-1-(5-phospho-D-ribosyl)imidazole-4-carboxylate + ADP + 2 H+ + Phosphate  (cytosol)
   Genes: k141_112_3
2. Phosphoribosylamine---glycine ligase, EC 6.3.4.13
   ATP + Glycine + 5-Phospho-beta-D-ribosylamine <-> ADP + N1-(5-Phospho-D-ribosyl)glycinamide + H+ + Phosphate  (cytosol)
   Genes: k141_85_15
Subsystem: Purine metabolism (De novo)

1. Phosphoribosylaminoimidazole carboxylase, EC 4.1.1.21
   5-amino-1-(5-phospho-D-ribosyl)imidazole + CO2 <-> 5-amino-1-(5-phospho-D-ribosyl)imidazole-4-carboxylate + H+  (cytosol)
   Genes: k141_112_3 or (k141_112_3 and k141_119_103)
Subsystem: IMP Biosynthesis

1. Alcohol dehydrogenase  glycerol  NADP, EC 1.1.1.2, 1.1.1.21, 1.1.1.372, 1.1.1.72
   D-Glyceraldehyde + H+ + NADPH <-> Glycerol + NADP+  (cytosol)
   Genes: k141_33_28 or k141_47_128
Subsystem: Glycerolipid metabolism

1. Nalpha-(beta-alanyl)-L-histidine hydrolase IR
   L-Carnosine + H2O -> Beta-Alanine + L-Histidine  (cytosol)
   Genes: k141_12_41 or k141_97_12
2. B alanine pyruvate aminotransferase, EC 2.6.1.18
   Beta-Alanine + Pyruvate <-> L-Alanine + Malonate semialdehyde  (cytosol)
   Genes: k141_47_68
Subsystem: beta-Alanine metabolism

1. Aspartate 4-decarboxylase, EC 4.1.1.12
   L-Aspartate + H+ -> L-Alanine + CO2  (cytosol)
   Genes: k141_119_73
Subsystem: Alanine, aspartate and glutamate metabolism

1. Beta glucosidase  periplasmic
   Cellobiose + H2O -> 2 D-Glucose  (periplasm)
   Genes: k141_94_131
Subsystem: Cell Envelope Biosynthesis, Cellulose Metabolism

1. Catalase, EC 1.11.1.21, 1.11.1.6
   2 Hydrogen peroxide -> 2 H2O + O2  (cytosol)
   Genes: k141_52_11
2. Superoxide dismutase, EC 1.15.1.1
   2 H+ + 2 Superoxide anion -> Hydrogen peroxide + O2  (cytosol)
   Genes: k141_119_155
Subsystem: ROS Detoxification

1. Choline dehydrogenase  FAD dependent, EC 1.1.99.1
   Choline + FAD -> Betaine aldehyde + FADH2  (cytosol)
   Genes: k141_33_28
Subsystem: Other function

1. D Amino acid dehydrogenase  D met
   FAD + H2O + D-Methionine -> 2-keto-4-methylthiobutyrate + FADH2 + Ammonium  (cytosol)
Subsystem: Alternate Carbon and Nitrogen source, D Amino acids Metabolism

1. Dihydoorotic acid dehydrogenase, EC 1.3.1.14
   NADH + Orotate + H+ -> (S)-Dihydroorotate + NAD+  (cytosol)
   Genes: k141_96_348
Subsystem: Pyrimidine Biosynthesis

1. 2 5 diketo D gluconate reductase
   2,5-diketo-D-gluconate + H+ + NADPH -> 2-Dehydro-D-gluconate + NADP+  (cytosol)
   Genes: k141_47_128
Subsystem: Alternate Carbon, Ascorbate and Aldarate Metabolism

1. Dihydrouracil dehydrogenase (NADP), EC 1.3.1.2
   5,6-dihydrouracil + NADP+ <-> H+ + NADPH + Uracil  (cytosol)
   Genes: k141_96_348 or (k141_83_140 and k141_96_348)
Subsystem: Pyrimidine catabolism

1. Enolase-phosphatase E1, EC 3.1.3.77
   2,3-diketo-5-methylthio-1-phosphopentane + H2O -> 1,2-Dihydroxy-5-(methylthio)pent-1-en-3-one + Phosphate  (cytosol)
Subsystem: Methionine Salvage

1. Formate dehydrogenase, EC 1.2.1.2
   Formate + NAD+ -> CO2 + NADH  (cytosol)
   Genes: k141_72_124 or k141_99_140
Subsystem: Methane metabolism

1. FMN dependent monooxygenase  taurine
   Flavin mononucleotide reduced C17H21N4O9P + O2 + Taurine -> Aminoacetaldehyde C2H5NO + FMN C17H19N4O9P + H2O + H+ + Sulfite  (cytosol)
Subsystem: Phosphate and sulfur

1. Ferredoxin---NADP+ reductase, EC 1.18.1.2
   2 Reduced ferredoxin + H+ + NADP+ <-> 2 Oxidized ferredoxin + NADPH  (cytosol)
   Genes: k141_23_31
2. Mehler reaction, EC 1.6.3.2
   H+ + NADPH + 0.5 O2 -> H2O + NADP+  (cytosol)
   Genes: k141_138_75
Subsystem: Photosynthesis

1. Farnesyltranstransferase, EC 2.5.1.29
   Farnesyl diphosphate + Isopentenyl diphosphate -> Geranylgeranyl diphosphate + Diphosphate  (cytosol)
   Genes: k141_130_26 or k141_135_31 or k141_85_6
Subsystem: Cholesterol metabolism

1. GCDH
   Glutaryl-CoA mitochondria <-> Crotonoyl-CoA + CO2 + H+  (cytosol)
Subsystem: Lysine degradation

1. Glucan hydrolysis by beta-1,4- and beta-1,3 glucosidase
   Beta-1,3/1,4-glucan (Barley, n=4, Glc beta1->3,4 Glc) + 3 H2O -> 4 D-Glucose  (cytosol)
   Genes: k141_104_66 or k141_28_25 or k141_99_170
2. Glucan hydrolysis by beta-1,4- and beta-1,3 glucosidase
   Beta-1,3/1,4-glucan (Barley, n=6, Glc beta1->3,4 Glc) + 5 H2O -> 6 D-Glucose  (cytosol)
   Genes: k141_104_66 or k141_28_25 or k141_99_170
Subsystem: Glucan Metabolism

1. Gylcine dehydrogenase (deamidating)
   Glyoxylate + H+ + NADH + Ammonium -> Glycine + H2O + NAD+  (cytosol)
   Genes: k141_117_43
Subsystem: Photorespiration/Glyoxylate Degredation

1. Glyoxalase I; Ni-dependent, EC 4.4.1.5
   (R)-S-Lactoylglutathione <-> Reduced glutathione + Methylglyoxal  (cytosol)
   Genes: k141_117_69
Subsystem: Calvin cycle/Pentose phosphate pathway

1. Glutathione peridoxase, EC 1.11.1.9
   2 Reduced glutathione + Hydrogen peroxide -> Oxidized glutathione + 2 H2O  (cytosol)
   Genes: k141_104_53 or k141_46_137
Subsystem: Glutathione metabolism

1. Bidirectional [NiFe] Hydrogenase, EC 1.12.1.3, 1.12.1.5
   H+ + NADPH <-> Hydrogen + NADP+  (cytosol)
   Genes: k141_99_140 and k141_99_142
Subsystem: Hydrogen production

1. Hydroxylamine reductase, EC 1.7.1.10, 1.7.99.1
   2 H+ + Hydroxylamine + NADH <-> H2O + NAD+ + Ammonium  (cytosol)
   Genes: k141_119_120
2. NTRARz
   Nitrate + Reduced thioredoxin -> H2O + Nitrite + Oxidized thioredoxin  (cytosol)
   Genes: k141_104_53
Subsystem: Nitrite metabolism

1. Trans-hexaprenyltranstransferase, EC 2.5.1.-
   All trans Hexaprenyl diphosphate + Isopentenyl diphosphate -> All-trans-Heptaprenyl diphosphate + Diphosphate  (cytosol)
   Genes: k141_85_6
Subsystem: Teichoic acid biosynthesis

1. 2-hydroxyhepta-2,4-diene-1,7-dioate isomerase
   2-Hydroxyhepta-2-4-dienedioate <-> 2-Oxohept-3-ene-1,7-dioate  (cytosol)
   Genes: k141_46_51
2. 2-oxo-hept-3-ene-1,7-dioate hydratase, EC 4.2.1.-
   2-Oxohept-3-ene-1,7-dioate + H2O -> 2,4-Dihydroxyhept-2-enedioate  (cytosol)
Subsystem: Tyrosine metabolism

1. 3-Mercaptopyruvate:Cyanide Sulfurtransferase
   Mercaptopyruvate + Sulfite -> Pyruvate + Thiosulfate  (cytosol)
Subsystem: Sulfite metabolism

1. 4-hydroxy-2-oxopentanoate aldolase(p-xylene), EC 4.1.2.n4, 4.1.3.39, 4.1.3.43
   4-Hydroxy-2-oxohexanoic acid -> Propanal + Pyruvate  (cytosol)
Subsystem: Aromatic Compounds Degradation, Toluene Pathway

1. Isocitrate dehydrogenase (NAD), EC 1.1.1.286, 1.1.1.41
   Isocitrate + NAD+ <-> 2-Oxoglutarate + CO2 + NADH  (cytosol)
   Genes: k141_135_43
Subsystem: Citrate cycle (TCA cycle)

1. B-ketoacyl synthetase (palmitate, n-C16:0), EC 2.3.1.41, 2.3.1.85
   Acetyl-CoA + 20 H+ + 7 Malonyl CoA + 14 NADPH -> 7 CO2 + 8 CoA + 6 H2O + Hexadecanoate (n-C16:0) + 14 NADP+  (cytosol)
   Genes: (k141_11_57 and k141_46_3) or (k141_11_57 and k141_33_24 and k141_96_31) or (k141_11_57 and k141_126_133 and k141_33_24 and k141_46_3 and k141_96_31)
Subsystem: Fatty acid elongation

1. Potassium transport out via proton antiport
   H+ [extracellular space] + Potassium [cytosol] -> H+ [cytosol] + Potassium [extracellular space]
   Genes: k141_138_6
2. Cation Diffusion Facilitator (Cdf) Tcdb:2.A.4.2.3
   Zinc [extracellular space] -> Zinc [cytosol]
   Genes: k141_121_2 or k141_26_19 or k141_33_79
Subsystem: Channel-type facilitator

1. R00457
   2-Oxoglutarate + L-Lysine <-> L 2 Aminoadipate 6 semialdehyde + L-Glutamate  (cytosol)
Subsystem: L-alpha-aminoadipic acid (L-AAA) biosynthesis

1. Laminaribiase
   H2O + Laminaribiose -> 2 D-Glucose  (cytosol)
   Genes: k141_28_25 or k141_99_170
Subsystem: Laminarine Metabolism

1. MCBTS3
   ATP + (R)-3-Hydroxybutanoate + 2 L-Lysine + 2 NADP+ + 3.5 O2 + Octanoyl-CoA (n-C8:0CoA) + Salicylate + L-Serine -> ADP + Carboxymycobactin T (R=8 carbon, final carbon is carboxyl group) + CO2 + CoA + 5 H2O + 2 H+ + 2 NADPH + Phosphate  (cytosol)
   Genes: k141_96_31
Subsystem: Membrane Metabolism

1. 2-C-methyl-D-erythritol 4-phosphate cytidylyltransferase
   2-C-methyl-D-erythritol 4-phosphate + CTP + H+ -> 4-(cytidine 5'-diphospho)-2-C-methyl-D-erythritol + Diphosphate  (cytosol)
   Genes: k141_46_89
Subsystem: Cofactor and Prosthetic Group Biosynthesis, Terpenoid backbone biosynthesis

1. Myo-inositol 1-phosphatase
   H2O + 1D-myo-Inositol 1-phosphate -> Myo-Inositol + Phosphate  (cytosol)
   Genes: k141_106_26
2. UDP-N-acetylglucosamine 1-carboxyvinyltransferase
   Phosphoenolpyruvate + UDP-N-acetyl-D-glucosamine -> Phosphate + UDP-N-acetyl-3-O-(1-carboxyvinyl)-D-glucosamine  (cytosol)
   Genes: k141_52_46
Subsystem: Cell Wall/Membrane/Envelope Metabolism

1. 5, 10 methylenetetrahydrofolate reductase NADPH, EC 1.5.1.20
   2 H+ + 5,10-Methylenetetrahydrofolate + NADPH -> 5-Methyltetrahydrofolate + NADP+  (cytosol)
   Genes: k141_103_4 or k141_99_85
Subsystem: Cofactor biosynthesis: Folate biosynthesis

1. NDH 1
   3 H+ [cytosol] + Menaquinone 6 [cytosol] + NADPH [cytosol] -> 2 H+ [extracellular space] + Menaquinol 6 [cytosol] + NADP+ [cytosol]
   Genes: k141_138_10 and k141_138_12 and k141_138_13 and k141_138_4 and k141_138_6 and k141_99_141
Subsystem: Respiratory chain

1. Ammomnium proton dissociation
   H+ + Ammonia <-> Ammonium  (cytosol)
   Genes: none (spontaneous)
Subsystem: Other

1. Nucleoside-triphosphatase (ATP), EC 3.6.1.15, 3.6.1.3, 3.6.1.5, 3.6.1.8, 3.6.3.1, 3.6.3.10, 3.6.3.11, 3.6.3.12, 3.6.3.14, 3.6.3.15, 3.6.3.16, 3.6.3.17, 3.6.3.18, 3.6.3.19, 3.6.3.2, 3.6.3.20, 3.6.3.21, 3.6.3.22, 3.6.3.23, 3.6.3.24, 3.6.3.25, 3.6.3.26, 3.6.3.27, 3.6.3.28, 3.6.3.29, 3.6.3.3, 3.6.3.30, 3.6.3.31, 3.6.3.32, 3.6.3.33, 3.6.3.34, 3.6.3.35, 3.6.3.36, 3.6.3.37, 3.6.3.38, 3.6.3.39, 3.6.3.4, 3.6.3.40, 3.6.3.41, 3.6.3.42, 3.6.3.43, 3.6.3.44, 3.6.3.46, 3.6.3.47, 3.6.3.48, 3.6.3.49, 3.6.3.5, 3.6.3.50, 3.6.3.51, 3.6.3.52, 3.6.3.53, 3.6.3.54, 3.6.3.6, 3.6.3.7, 3.6.3.8, 3.6.3.9, 3.6.4.1, 3.6.4.10, 3.6.4.11, 3.6.4.12, 3.6.4.13, 3.6.4.2, 3.6.4.3, 3.6.4.4, 3.6.4.5, 3.6.4.6, 3.6.4.7, 3.6.4.8, 3.6.4.9
   ATP + H2O -> ADP + H+ + Phosphate  (cytosol)
   Genes: k141_110_92 or k141_126_56
2. ATP maintenance requirement, EC 3.6.1.15, 3.6.1.3, 3.6.1.5
   ATP + H2O -> ADP + H+ + Phosphate  (cytosol)
Subsystem: Biomass and maintenance functions

1. OPET decarboxylase
   5-Carboxy-2-oxohept-3-enedioate + H+ -> 2-Hydroxyhepta-2-4-dienedioate + CO2  (cytosol)
   Genes: k141_46_51
Subsystem: Aromatic Acid Breakdown

1. Pyruvate dehydrogenase (lipoamide), EC 1.2.4.1
   H+ + Lipoamide + Pyruvate -> S-Acetyldihydrolipoamide + CO2  (cytosol)
   Genes: k141_32_29
2. Pyruvate dehydrogenase (dihydrolipoamide) reversible, EC 2.3.1.12, 2.3.1.168
   S-Acetyldihydrolipoamide + CoA <-> Acetyl-CoA + Dihydrolipoamide  (cytosol)
   Genes: k141_32_29
Subsystem: Gluconeogenesis

1. Phenethylamine oxidase, EC 1.4.3.21, 1.4.3.22, 1.4.3.4, 1.4.3.6
   H2O + O2 + Phenethylamine -> Hydrogen peroxide + Ammonium + Phenylacetaldehyde  (cytosol)
Subsystem: Phenylalanine metabolism

1. Phenethylamine pqq  oxidoreductase  deaminating
   H2O + Phenethylamine + Pyrroloquinoline-quinone -> Ammonium + Phenylacetaldehyde + Reduced pyrroloquinoline-quinone  (periplasm)
Subsystem: Aromatic Compounds Degradation, Phenylacetyl CoA Catabolom

1. Polyphosphate utilization  GDP dependent
   47 GDP + Polyphosphate 50 -> 47 GTP + Inorganic triphosphate  (cytosol)
   Genes: k141_60_5
2. Polyphosphate kinase  PolyP synthesis
   47 ATP + Inorganic triphosphate <-> 47 ADP + Polyphosphate 50  (cytosol)
   Genes: k141_60_5
Subsystem: Inorganic polyphosphates metabolism

1. 4'-Phosphopantothenate:L-cysteine ligase, EC 6.3.2.5
   D-4'-Phosphopantothenate + ATP + L-Cysteine -> N-((R)-4-Phosphopantothenoyl)-L-cysteine + AMP + H+ + Diphosphate  (cytosol)
   Genes: k141_47_149
Subsystem: CoA Biosynthesis

1. Pseudouridylate synthase
   Alpha-D-Ribose 5-phosphate + Uracil -> H2O + Pseudouridine 5 phosphate  (cytosol)
   Genes: k141_130_40
Subsystem: Translation

1. Pyridoxine oxidase, EC 1.1.3.12, 1.4.3.5
   O2 + Pyridoxine -> Hydrogen peroxide + Pyridoxal  (cytosol)
   Genes: k141_117_66
Subsystem: Vitamin B6 metabolism

1. Pyridoxal oxidase, EC 1.4.3.5
   2 Hydrogen peroxide + Pyridoxamine -> 2 H2O + Ammonium + 0.5 O2 + Pyridoxal  (cytosol)
   Genes: k141_117_66
Subsystem: Pyridoxine Metabolism

1. Raffinose hydrolyzing enzyme, EC 3.2.1.26
   H2O + Raffinose -> D-Fructose + Melibiose  (cytosol)
   Genes: k141_16_5 or k141_61_5
Subsystem: Raffinose Metabolism

1. Sucrose phosphate synthase, EC 2.4.1.14
   D-Fructose 6-phosphate + UDPglucose -> H+ + Sucrose 6-phosphate + UDP  (cytosol)
   Genes: k141_72_94
Subsystem: Glycogen and sucrose metabolism

1. Succinate:fumarate antiporter
   Fumarate [extracellular space] + Succinate [cytosol] <-> Fumarate [cytosol] + Succinate [extracellular space]
   Genes: k141_50_7
Subsystem: FUM transport

1. THZSN
   L-Cysteine + 1-deoxy-D-xylulose + L-Tyrosine -> 4-Hydroxy-benzyl alcohol + 4-Methyl-5-(2-hydroxyethyl)-thiazole + CO2 + H2O + 2 H+ + Ammonium + Pyruvate  (cytosol)
   Genes: k141_119_162
Subsystem: Thiamin Biosynthesis

1. Tryptophan transaminase, EC 2.6.1.27
   2-Oxoglutarate + L-Tryptophan <-> L-Glutamate + Indolepyruvate  (cytosol)
   Genes: k141_119_73 or k141_11_39 or k141_46_101 or k141_47_33 or k141_51_11
Subsystem: Tryptophan metabolism

1. UDP-N-acetyl-D-glucosamine 2-epimerase (Hydrolysis), EC 3.2.1.183, 5.1.3.14, 5.1.3.7
   H2O + UDP-N-acetyl-D-glucosamine <-> N-Acetyl-D-mannosamine + H+ + UDP  (cytosol)
   Genes: k141_118_86 or k141_52_104 or k141_72_172 or k141_72_70 or k141_79_20
2. UDP-N-acetylglucosamine 4-epimerase, EC 5.1.3.2, 5.1.3.7
   UDP-N-acetyl-D-glucosamine <-> UDP-N-acetyl-D-galactosamine  (cytosol)
   Genes: k141_105_66 or k141_72_172
Subsystem: Aminosugar metabolism